# Biosynthesis of secondary metabolites - Massilia sp. NR 4-1 (part 3 of 3)
KEGG pathway mnr01110
Organism: Massilia sp. NR 4-1 (Prokaryotes > Bacteria > Betaproteobacteria > Massilia)
Projected from a reference pathway through KEGG orthologs, so not all of it need apply to this organism.

[Further reactions]
* Links Triacylglycerol and 1,2-Diacyl-sn-glycerol. Triacylglycerol + H2O <=> 1,2-Diacyl-sn-glycerol + Fatty acid (R02250, EC 3.1.1.3). Catalysed by triacylglycerol lipase: ACZ75_07285, ACZ75_12845.
* CDP-diacylglycerol <=> Phosphatidylserine. CDP-diacylglycerol + L-Serine <=> CMP + Phosphatidylserine (R01800, EC 2.7.8.8). Catalysed by CDP-diacylglycerol---serine O-phosphatidyltransferase: ACZ75_00455, ACZ75_20820.
* Phosphatidylserine <=> Phosphatidylethanolamine. Phosphatidylserine <=> Phosphatidylethanolamine + CO2 (R02055, EC 4.1.1.65). Catalysed by phosphatidylserine decarboxylase: ACZ75_08160.
* Phosphatidate <=> CDP-diacylglycerol. CTP + Phosphatidate <=> Diphosphate + CDP-diacylglycerol (R01799, EC 2.7.7.41). Catalysed by phosphatidate cytidylyltransferase: ACZ75_03555.
* Phosphatidate <=> 1-Acyl-sn-glycerol 3-phosphate. Phosphatidate + CoA <=> 1-Acyl-sn-glycerol 3-phosphate + Acyl-CoA (R02241, EC 2.3.1.51). Catalysed by 1-acyl-sn-glycerol-3-phosphate acyltransferase: ACZ75_23130, ACZ75_23195.
* Phosphatidylcholine <=> 1,2-Diacyl-sn-glycerol. Phosphatidylcholine + H2O <=> 1,2-Diacyl-sn-glycerol + Choline phosphate (R01312, EC 3.1.4.3). Catalysed by phospholipase C: ACZ75_02075.
* 1,2-Diacyl-sn-glycerol <=> Phosphatidate. ATP + 1,2-Diacyl-sn-glycerol <=> ADP + Phosphatidate (R02240, EC 2.7.1.107). Catalysed by diacylglycerol kinase (ATP): ACZ75_24800.
* Links Triacylglycerol and 1,2-Diacyl-sn-glycerol. Triacylglycerol + CoA <=> 1,2-Diacyl-sn-glycerol + Acyl-CoA (R02251, EC 2.3.1.20). Catalysed by wax synthase / diacylglycerol O-acyltransferase: ACZ75_04425.
* Phosphatidylethanolamine <=> 1,2-Diacyl-sn-glycerol. Phosphatidylethanolamine + H2O <=> 1,2-Diacyl-sn-glycerol + Ethanolamine phosphate (R02052, EC 3.1.4.3). Catalysed by phospholipase C: ACZ75_02075.
* ADP <=> ATP. ATP + NDP <=> ADP + Nucleoside triphosphate (R00331, EC 2.7.4.6). Catalysed by nucleoside-diphosphate kinase: ACZ75_26730.
* L-Glutamate 5-semialdehyde <=> L-Glutamyl 5-phosphate. L-Glutamate 5-semialdehyde + Orthophosphate + NADP+ <=> L-Glutamyl 5-phosphate + NADPH + H+ (R03313, EC 1.2.1.41). Catalysed by glutamate-5-semialdehyde dehydrogenase: ACZ75_21520.
* N-Acetyl-L-glutamate 5-semialdehyde <=> N-Acetyl-L-glutamate 5-phosphate. N-Acetyl-L-glutamate 5-semialdehyde + Orthophosphate + NADP+ <=> N-Acetyl-L-glutamate 5-phosphate + NADPH + H+ (R03443, EC 1.2.1.38). Catalysed by N-acetyl-gamma-glutamyl-phosphate reductase: ACZ75_14780.
* S-Adenosylmethioninamine + Putrescine <=> Spermidine. S-Adenosylmethioninamine + Putrescine <=> 5'-Methylthioadenosine + Spermidine (R01920, EC 2.5.1.16). Catalysed by spermidine synthase: ACZ75_09580, ACZ75_18850.
* sn-Glycerol 3-phosphate <=> Glycerone phosphate. sn-Glycerol 3-phosphate + NAD+ <=> Glycerone phosphate + NADH + H+ (R00842, EC 1.1.1.94). Catalysed by glycerol-3-phosphate dehydrogenase (NAD(P)+): ACZ75_17595.
* sn-Glycerol 3-phosphate <=> Glycerone phosphate. sn-Glycerol 3-phosphate + NADP+ <=> Glycerone phosphate + NADPH + H+ (R00844, EC 1.1.1.94). Catalysed by glycerol-3-phosphate dehydrogenase (NAD(P)+): ACZ75_17595.
* sn-Glycerol 3-phosphate <=> Glycerone phosphate. sn-Glycerol 3-phosphate + FAD <=> Glycerone phosphate + FADH2 (R00848, EC 1.1.5.3). Catalysed by glycerol-3-phosphate dehydrogenase: ACZ75_01090, ACZ75_07325.
* sn-Glycerol 3-phosphate <=> 1-Acyl-sn-glycerol 3-phosphate. Acyl phosphate + sn-Glycerol 3-phosphate <=> 1-Acyl-sn-glycerol 3-phosphate + Orthophosphate (R12241, EC 2.3.1.275). Catalysed by acyl phosphate:glycerol-3-phosphate acyltransferase: ACZ75_23450.
* D-Ribulose 5-phosphate <=> D-Xylulose 5-phosphate (R01529, EC 5.1.3.1). Catalysed by ribulose-phosphate 3-epimerase: ACZ75_15400.
* 2-Polyprenyl-6-methoxyphenol <=> 2-Polyprenyl-6-methoxy-1,4-benzoquinone. 2-Polyprenyl-6-methoxyphenol + Oxygen <=> 2-Polyprenyl-6-methoxy-1,4-benzoquinone + H2O (R08773, EC 1.14.13.-). Catalysed by 2-octaprenyl-6-methoxyphenol hydroxylase: ACZ75_21395.
* 2-Polyprenyl-6-methoxy-1,4-benzoquinone <=> 2-Polyprenyl-3-methyl-6-methoxy-1,4-benzoquinone. 2-Polyprenyl-6-methoxy-1,4-benzoquinone + S-Adenosyl-L-methionine <=> 2-Polyprenyl-3-methyl-6-methoxy-1,4-benzoquinone + S-Adenosyl-L-homocysteine (R08774). Catalysed by demethylmenaquinone methyltransferase / 2-methoxy-6-polyprenyl-1,4-benzoquinol methylase: ACZ75_16190.
* 2-Polyprenyl-3-methyl-6-methoxy-1,4-benzoquinone <=> 2-Polyprenyl-3-methyl-5-hydroxy-6-methoxy-1,4-benzoquinone. 2-Polyprenyl-3-methyl-6-methoxy-1,4-benzoquinone + Reduced acceptor + Oxygen <=> 2-Polyprenyl-3-methyl-5-hydroxy-6-methoxy-1,4-benzoquinone + Acceptor + H2O (R08775, EC 1.14.13.-). Catalysed by 3-demethoxyubiquinol 3-hydroxylase: ACZ75_14820.
* D-Fructose 6-phosphate <=> D-Fructose 1,6-bisphosphate. ATP + D-Fructose 6-phosphate <=> ADP + D-Fructose 1,6-bisphosphate (R00756, EC 2.7.1.11). Catalysed by ATP-dependent phosphofructokinase / diphosphate-dependent phosphofructokinase: ACZ75_21945.
* D-Fructose 1,6-bisphosphate <=> Glycerone phosphate + D-Glyceraldehyde 3-phosphate (R01068, EC 4.1.2.13). Catalysed by fructose-bisphosphate aldolase, class II: ACZ75_22090.
* D-Glyceraldehyde 3-phosphate <=> Glycerone phosphate (R01015, EC 5.3.1.1). Catalysed by triosephosphate isomerase (TIM): ACZ75_00595.
* D-Glyceraldehyde 3-phosphate <=> 3-Phospho-D-glyceroyl phosphate. D-Glyceraldehyde 3-phosphate + Orthophosphate + NAD+ <=> 3-Phospho-D-glyceroyl phosphate + NADH + H+ (R01061, EC 1.2.1.12). Catalysed by glyceraldehyde 3-phosphate dehydrogenase (phosphorylating): gapA (ACZ75_13225).
* D-Glyceraldehyde 3-phosphate + D-Fructose 6-phosphate <=> D-Erythrose 4-phosphate + D-Xylulose 5-phosphate. D-Fructose 6-phosphate + D-Glyceraldehyde 3-phosphate <=> D-Erythrose 4-phosphate + D-Xylulose 5-phosphate (R01067, EC 2.2.1.1). Catalysed by transketolase: ACZ75_13230.
* D-Glyceraldehyde 3-phosphate + Sedoheptulose 7-phosphate <=> D-Xylulose 5-phosphate + D-Ribose 5-phosphate. Sedoheptulose 7-phosphate + D-Glyceraldehyde 3-phosphate <=> D-Ribose 5-phosphate + D-Xylulose 5-phosphate (R01641, EC 2.2.1.1). Catalysed by transketolase: ACZ75_13230.
* D-Ribose 5-phosphate <=> 5-Phospho-alpha-D-ribose 1-diphosphate. ATP + D-Ribose 5-phosphate <=> AMP + 5-Phospho-alpha-D-ribose 1-diphosphate (R01049, EC 2.7.6.1). Catalysed by ribose-phosphate pyrophosphokinase: ACZ75_16370.
* D-Ribose 5-phosphate <=> D-Ribulose 5-phosphate (R01056, EC 5.3.1.6). Catalysed by ribose 5-phosphate isomerase A: ACZ75_25500.
* D-Glyceraldehyde 3-phosphate + Sedoheptulose 7-phosphate <=> D-Erythrose 4-phosphate + D-Fructose 6-phosphate. Sedoheptulose 7-phosphate + D-Glyceraldehyde 3-phosphate <=> D-Erythrose 4-phosphate + D-Fructose 6-phosphate (R08575, EC 2.2.1.2). Catalysed by transaldolase: ACZ75_25420.
* D-Fructose 6-phosphate <=> D-Fructose 1,6-bisphosphate. D-Fructose 1,6-bisphosphate + H2O <=> D-Fructose 6-phosphate + Orthophosphate (R00762, EC 3.1.3.11). Catalysed by fructose-1,6-bisphosphatase I: ACZ75_23970.
* D-Fructose 6-phosphate <=> D-Fructose 1,6-bisphosphate. Diphosphate + D-Fructose 6-phosphate <=> Orthophosphate + D-Fructose 1,6-bisphosphate (R00764, EC 2.7.1.90). Catalysed by ATP-dependent phosphofructokinase / diphosphate-dependent phosphofructokinase: ACZ75_21945.
* L-2-Aminoadipate <=> 2-Oxoadipate. L-2-Aminoadipate + 2-Oxoglutarate <=> 2-Oxoadipate + L-Glutamate (R01939, EC 2.6.1.39). Catalysed by 2-aminoadipate transaminase: ACZ75_01150.
* 2-Oxoadipate <=> Glutaryl-CoA. 2-Oxoadipate + CoA + NAD+ <=> Glutaryl-CoA + CO2 + NADH + H+ (R01933, EC 1.2.1.-). Catalysed by dihydrolipoyl dehydrogenase: ACZ75_03990, ACZ75_19950, ACZ75_24525, ACZ75_26660; 2-oxoglutarate dehydrogenase E2 component (dihydrolipoamide succinyltransferase): ACZ75_26650.
* Glutaryl-CoA <=> Crotonoyl-CoA. Glutaryl-CoA + Electron-transferring flavoprotein <=> Crotonoyl-CoA + Reduced electron-transferring flavoprotein + CO2 (R02488, EC 1.3.8.6). Catalysed by glutaryl-CoA dehydrogenase: ACZ75_22130.
* Indole <=> L-Tryptophan. L-Serine + Indole <=> L-Tryptophan + H2O (R00674, EC 4.2.1.20). Catalysed by tryptophan synthase alpha chain: ACZ75_26035; tryptophan synthase beta chain: ACZ75_26030.
* S-Adenosyl-L-methionine <=> S-Adenosylmethioninamine. S-Adenosyl-L-methionine + H+ <=> S-Adenosylmethioninamine + CO2 (R00178, EC 4.1.1.50). Catalysed by S-adenosylmethionine decarboxylase: ACZ75_18870.
* L-Arginine <=> Urea + L-Ornithine. L-Arginine + H2O <=> L-Ornithine + Urea (R00551, EC 3.5.3.1). Catalysed by arginase: ACZ75_15755.
* L-Arginine <=> Agmatine. L-Arginine <=> Agmatine + CO2 (R00566, EC 4.1.1.19). Catalysed by arginine decarboxylase: ACZ75_07085.
* Agmatine <=> N-Carbamoylputrescine. Agmatine + H2O <=> N-Carbamoylputrescine + Ammonia (R01416, EC 3.5.3.12). Catalysed by agmatine deiminase: ACZ75_00270.
* Prephenate <=> 3-(4-Hydroxyphenyl)pyruvate. Prephenate + NAD+ <=> 3-(4-Hydroxyphenyl)pyruvate + CO2 + NADH + H+ (R01728, EC 1.3.1.12). Catalysed by prephenate dehydrogenase: ACZ75_12080.
* Isocitrate <=> Oxalosuccinate. Isocitrate + NADP+ <=> Oxalosuccinate + NADPH + H+ (R01899, EC 1.1.1.42). Catalysed by isocitrate dehydrogenase: ACZ75_11520.
* Oxalosuccinate <=> 2-Oxoglutarate. Oxalosuccinate <=> 2-Oxoglutarate + CO2 (R00268, EC 1.1.1.42). Catalysed by isocitrate dehydrogenase: ACZ75_11520.
* (S)-Malate <=> Fumarate. (S)-Malate <=> Fumarate + H2O (R01082, EC 4.2.1.2). Catalysed by fumarate hydratase, class I: ACZ75_12935; fumarate hydratase, class II: ACZ75_12300.
* D-Glucose 1-phosphate <=> alpha-D-Glucose 6-phosphate (R00959, EC 5.4.2.2). Catalysed by phosphoglucomutase: ACZ75_24285; phosphomannomutase / phosphoglucomutase: ACZ75_23170.
* alpha-D-Glucose 6-phosphate <=> beta-D-Glucose 6-phosphate (R02739, EC 5.1.3.15, 5.3.1.9). Catalysed by glucose-6-phosphate 1-epimerase: ACZ75_23330; glucose-6-phosphate isomerase: ACZ75_25465.
* beta-D-Glucose 6-phosphate <=> D-Glucono-1,5-lactone 6-phosphate. beta-D-Glucose 6-phosphate + NADP+ <=> D-Glucono-1,5-lactone 6-phosphate + NADPH + H+ (R02736, EC 1.1.1.363, 1.1.1.49). Catalysed by glucose-6-phosphate 1-dehydrogenase: ACZ75_25455.
* beta-D-Glucose 6-phosphate <=> D-Glucono-1,5-lactone 6-phosphate. beta-D-Glucose 6-phosphate + NAD+ <=> D-Glucono-1,5-lactone 6-phosphate + NADH + H+ (R10907, EC 1.1.1.363). Catalysed by glucose-6-phosphate 1-dehydrogenase: ACZ75_25455.
* alpha-D-Glucose 6-phosphate <=> beta-D-Fructose 6-phosphate (R02740, EC 5.3.1.9). Catalysed by glucose-6-phosphate isomerase: ACZ75_25465.
* alpha-D-Glucose 6-phosphate <=> D-Fructose 6-phosphate (R13199, EC 5.3.1.9). Catalysed by glucose-6-phosphate isomerase: ACZ75_25465.
* D-Glucose 1-phosphate <=> D-Glucose 6-phosphate (R08639, EC 5.4.2.2). Catalysed by phosphoglucomutase: ACZ75_24285; phosphomannomutase / phosphoglucomutase: ACZ75_23170.
* D-Glucose 6-phosphate <=> D-Glucose. ATP + D-Glucose <=> ADP + D-Glucose 6-phosphate (R00299, EC 2.7.1.2). Catalysed by glucokinase: ACZ75_13120, ACZ75_24340.
* D-Glucose 6-phosphate <=> D-Fructose 6-phosphate (R00771, EC 5.3.1.9). Catalysed by glucose-6-phosphate isomerase: ACZ75_25465.
* 1D-myo-Inositol 3-phosphate <=> myo-Inositol. 1D-myo-Inositol 3-phosphate + H2O <=> myo-Inositol + Orthophosphate (R01187, EC 3.1.3.25). Catalysed by myo-inositol-1(or 4)-monophosphatase: ACZ75_09940, ACZ75_10080.
* Starch <=> D-Glucose 1-phosphate. Starch + Orthophosphate <=> Amylose + D-Glucose 1-phosphate (R02111, EC 2.4.1.1). Catalysed by pullulanase: ACZ75_24300.
* Starch <=> Maltose + Dextrin. Starch <=> Dextrin + Maltose (R02112, EC 3.2.1.1). Catalysed by alpha-amylase: ACZ75_04865, ACZ75_24280.
* Maltodextrin <=> Maltose. Maltodextrin + H2O <=> Maltose (R11262, EC 3.2.1.1). Catalysed by alpha-amylase: ACZ75_04865, ACZ75_24280.
* alpha,alpha-Trehalose <=> D-Glucose. alpha,alpha-Trehalose + Orthophosphate <=> D-Glucose + beta-D-Glucose 1-phosphate (R02727, EC 2.4.1.64). Catalysed by alpha,alpha-trehalose phosphorylase: ACZ75_17890.
* L-Homoserine <=> O-Succinyl-L-homoserine. Succinyl-CoA + L-Homoserine <=> CoA + O-Succinyl-L-homoserine (R01777, EC 2.3.1.46). Catalysed by homoserine O-acetyltransferase/O-succinyltransferase: metX (ACZ75_15070).
* Succinate <=> Succinyl-CoA. ATP + Succinate + CoA <=> ADP + Orthophosphate + Succinyl-CoA (R00405, EC 6.2.1.5). Catalysed by succinyl-CoA synthetase alpha subunit: ACZ75_22010; succinyl-CoA synthetase beta subunit: sucC (ACZ75_22005).
* Succinate <=> Fumarate. Quinone + Succinate <=> Hydroquinone + Fumarate (R02164, EC 1.3.5.1). Catalysed by succinate dehydrogenase flavoprotein subunit: ACZ75_26600; succinate dehydrogenase iron-sulfur subunit: sdhB (ACZ75_26605); succinate dehydrogenase cytochrome b subunit: ACZ75_26590; succinate dehydrogenase membrane anchor subunit: ACZ75_26595.
* Succinate <=> Succinyl-CoA. Succinyl-CoA + Acetate <=> Acetyl-CoA + Succinate (R10343, EC 2.8.3.18). Catalysed by succinyl-CoA:acetate CoA-transferase: ACZ75_26535.
* L-Threonine <=> 2-Oxobutanoate. L-Threonine <=> 2-Oxobutanoate + Ammonia (R00996, EC 4.3.1.19). Catalysed by threonine dehydratase: ACZ75_01165, ACZ75_16215.
* Protodeoxyviolaceinic acid <=> Protoviolaceinic acid. Protodeoxyviolaceinic acid + NADH + H+ + Oxygen <=> Protoviolaceinic acid + NAD+ + H2O (R11158, EC 1.14.13.217). Catalysed by protodeoxyviolaceinate monooxygenase: ACZ75_19205.
* Protoviolaceinic acid <=> Violaceinic acid. Protoviolaceinic acid + Oxygen + NADH + H+ <=> Violaceinic acid + NAD+ + H2O (R11373, EC 1.14.13.224). Catalysed by violacein synthase: ACZ75_19210.
* Penicillin <=> 6-Aminopenicillanate. Penicillin + H2O <=> Carboxylate + 6-Aminopenicillanate (R02170, EC 3.5.1.11). Catalysed by penicillin G amidase: ACZ75_02525.
* Penicillin <=> Penicilloic acid. Penicillin + H2O <=> Penicilloic acid (R06363, EC 3.5.2.6). Catalysed by beta-lactamase class A: ACZ75_03930.
* Fe-coproporphyrin III <=> Coproporphyrin III. Fe-coproporphyrin III + 2 H+ <=> Coproporphyrin III + Fe2+ (R11329, EC 4.99.1.9). Catalysed by protoporphyrin/coproporphyrin ferrochelatase: ACZ75_21755.
* Aminofructose 6-phosphate <=> Iminoerythrose 4-phosphate. Aminofructose 6-phosphate + D-Ribose 5-phosphate <=> Iminoerythrose 4-phosphate + Sedoheptulose 7-phosphate (R06590, EC 2.2.1.1). Catalysed by transketolase: ACZ75_13230.
* AMP <=> ADP. ATP + AMP <=> 2 ADP (R00127, EC 2.7.4.3). Catalysed by adenylate kinase: ACZ75_11865.
* IMP <=> 1-(5'-Phosphoribosyl)-5-formamido-4-imidazolecarboxamide. IMP + H2O <=> 1-(5'-Phosphoribosyl)-5-formamido-4-imidazolecarboxamide (R01127, EC 3.5.4.10). Catalysed by phosphoribosylaminoimidazolecarboxamide formyltransferase / IMP cyclohydrolase: purH (ACZ75_14730).
* IMP <=> Xanthosine 5'-phosphate. IMP + NAD+ + H2O <=> Xanthosine 5'-phosphate + NADH + H+ (R01130, EC 1.1.1.205). Catalysed by IMP dehydrogenase: ACZ75_03840.
* Xanthosine 5'-phosphate <=> Xanthine. Xanthosine 5'-phosphate + Diphosphate <=> Xanthine + 5-Phospho-alpha-D-ribose 1-diphosphate (R02142, EC 2.4.2.8). Catalysed by hypoxanthine phosphoribosyltransferase: ACZ75_18715.
* Xanthosine 5'-phosphate <=> Xanthosine. Xanthosine 5'-phosphate + H2O <=> Xanthosine + Orthophosphate (R02719, EC 3.1.3.5). Catalysed by 5'-nucleotidase: ACZ75_07395, ACZ75_13835; 5'/3'-nucleotidase: ACZ75_26700.
* Xanthosine <=> Xanthine. Xanthosine + Orthophosphate <=> Xanthine + alpha-D-Ribose 1-phosphate (R02297, EC 2.4.2.1). Catalysed by purine-nucleoside phosphorylase: ACZ75_13750.
* L-Asparagine <=> L-Aspartate. L-Asparagine + H2O <=> L-Aspartate + Ammonia (R00485, EC 3.5.1.1). Catalysed by L-asparaginase: ACZ75_20130.
* Sulfate <=> Adenylyl sulfate. ATP + Sulfate <=> Diphosphate + Adenylyl sulfate (R00529, EC 2.7.7.4). Catalysed by sulfate adenylyltransferase subunit 1: ACZ75_11375; sulfate adenylyltransferase subunit 2: ACZ75_11370.
* L-Asparagine <=> L-Aspartate. ATP + L-Aspartate + L-Glutamine + H2O <=> AMP + Diphosphate + L-Asparagine + L-Glutamate (R00578, EC 6.3.5.4). Catalysed by asparagine synthase (glutamine-hydrolysing): ACZ75_17975, ACZ75_18115.
* Ethanol <=> Acetaldehyde. Ethanol + NAD+ <=> Acetaldehyde + NADH + H+ (R00754, EC 1.1.1.1). Catalysed by S-(hydroxymethyl)glutathione dehydrogenase / alcohol dehydrogenase: ACZ75_14625.
* 5-Phosphoribosylamine <=> 5-Phospho-alpha-D-ribose 1-diphosphate. 5-Phosphoribosylamine + Diphosphate + L-Glutamate <=> L-Glutamine + 5-Phospho-alpha-D-ribose 1-diphosphate + H2O (R01072, EC 2.4.2.14). Catalysed by amidophosphoribosyltransferase: ACZ75_26070.
* L-Leucine <=> 4-Methyl-2-oxopentanoate. L-Leucine + 2-Oxoglutarate <=> 4-Methyl-2-oxopentanoate + L-Glutamate (R01090, EC 2.6.1.42). Catalysed by branched-chain amino acid aminotransferase: ACZ75_10270.
* Butanoyl-CoA <=> Crotonoyl-CoA. Butanoyl-CoA + FAD <=> FADH2 + Crotonoyl-CoA (R01175, EC 1.3.8.1, 1.3.8.7). Catalysed by butyryl-CoA dehydrogenase: ACZ75_19690; acyl-CoA dehydrogenase: ACZ75_07665, ACZ75_11795.
* beta-D-Glucose <=> beta-D-Glucose 6-phosphate. ATP + beta-D-Glucose <=> ADP + beta-D-Glucose 6-phosphate (R01600, EC 2.7.1.2). Catalysed by glucokinase: ACZ75_13120, ACZ75_24340.
* Apo-[acyl-carrier protein] <=> Acyl-carrier protein. CoA + Apo-[acyl-carrier protein] <=> Adenosine 3',5'-bisphosphate + Acyl-carrier protein (R01625, EC 2.7.8.7). Catalysed by holo-[acyl-carrier protein] synthase: ACZ75_01755; enterobactin synthetase component D / holo-[acyl-carrier protein] synthase: ACZ75_05630.
* alpha-D-Glucose <=> alpha-D-Glucose 6-phosphate. ATP + alpha-D-Glucose <=> ADP + alpha-D-Glucose 6-phosphate (R01786, EC 2.7.1.2). Catalysed by glucokinase: ACZ75_13120, ACZ75_24340.
* Long-chain alcohol <=> Wax ester. Long-chain acyl-CoA + Long-chain alcohol <=> CoA + Wax ester (R13459, EC 2.3.1.75). Catalysed by wax synthase / diacylglycerol O-acyltransferase: ACZ75_04425.
* (S)-2-Methylbutanoyl-CoA <=> 2-Methylbut-2-enoyl-CoA. (S)-2-Methylbutanoyl-CoA + Acceptor <=> 2-Methylbut-2-enoyl-CoA + Reduced acceptor (R03172, EC 1.3.8.1, 1.3.8.7). Catalysed by butyryl-CoA dehydrogenase: ACZ75_19690; acyl-CoA dehydrogenase: ACZ75_07665, ACZ75_11795.
* Links (S)-2-Methylbutanoyl-CoA and CoA. (S)-2-Methylbutanoyl-CoA + Enzyme N6-(dihydrolipoyl)lysine <=> CoA + [Dihydrolipoyllysine-residue (2-methylpropanoyl)transferase] S-(2-methylbutanoyl)dihydrolipoyllysine (R03174, EC 2.3.1.168). Catalysed by 2-oxoisovalerate dehydrogenase E2 component (dihydrolipoyl transacylase): ACZ75_03985.
* 5-Phosphoribosylamine <=> 5'-Phosphoribosylglycinamide. ATP + 5-Phosphoribosylamine + Glycine <=> ADP + Orthophosphate + 5'-Phosphoribosylglycinamide (R04144, EC 6.3.4.13). Catalysed by phosphoribosylamine---glycine ligase: ACZ75_23900.
* 5'-Phosphoribosylglycinamide <=> 5'-Phosphoribosyl-N-formylglycinamide. 10-Formyltetrahydrofolate + 5'-Phosphoribosylglycinamide <=> Tetrahydrofolate + 5'-Phosphoribosyl-N-formylglycinamide (R04325, EC 2.1.2.2). Catalysed by phosphoribosylglycinamide formyltransferase 1: ACZ75_24680.
* 5'-Phosphoribosyl-N-formylglycinamide <=> 2-(Formamido)-N1-(5'-phosphoribosyl)acetamidine. ATP + 5'-Phosphoribosyl-N-formylglycinamide + L-Glutamine + H2O <=> ADP + Orthophosphate + 2-(Formamido)-N1-(5'-phosphoribosyl)acetamidine + L-Glutamate (R04463, EC 6.3.5.3). Catalysed by phosphoribosylformylglycinamidine synthase: ACZ75_06065.
* 2-(Formamido)-N1-(5'-phosphoribosyl)acetamidine <=> Aminoimidazole ribotide. ATP + 2-(Formamido)-N1-(5'-phosphoribosyl)acetamidine <=> ADP + Orthophosphate + Aminoimidazole ribotide (R04208, EC 6.3.3.1). Catalysed by phosphoribosylformylglycinamidine cyclo-ligase: ACZ75_21940.
* Aminoimidazole ribotide <=> 5-Carboxyamino-1-(5-phospho-D-ribosyl)imidazole. ATP + Aminoimidazole ribotide + HCO3- <=> ADP + Orthophosphate + 5-Carboxyamino-1-(5-phospho-D-ribosyl)imidazole (R07404, EC 6.3.4.18). Catalysed by 5-(carboxyamino)imidazole ribonucleotide synthase: ACZ75_22105.
* 5-Carboxyamino-1-(5-phospho-D-ribosyl)imidazole <=> 1-(5-Phospho-D-ribosyl)-5-amino-4-imidazolecarboxylate (R07405, EC 5.4.99.18). Catalysed by 5-(carboxyamino)imidazole ribonucleotide mutase: ACZ75_22100.
* 1-(5-Phospho-D-ribosyl)-5-amino-4-imidazolecarboxylate <=> 1-(5'-Phosphoribosyl)-5-amino-4-(N-succinocarboxamide)-imidazole. ATP + 1-(5-Phospho-D-ribosyl)-5-amino-4-imidazolecarboxylate + L-Aspartate <=> ADP + Orthophosphate + 1-(5'-Phosphoribosyl)-5-amino-4-(N-succinocarboxamide)-imidazole (R04591, EC 6.3.2.6). Catalysed by phosphoribosylaminoimidazole-succinocarboxamide synthase: ACZ75_22095.
* 1-(5'-Phosphoribosyl)-5-amino-4-(N-succinocarboxamide)-imidazole <=> 1-(5'-Phosphoribosyl)-5-amino-4-imidazolecarboxamide. 1-(5'-Phosphoribosyl)-5-amino-4-(N-succinocarboxamide)-imidazole <=> Fumarate + 1-(5'-Phosphoribosyl)-5-amino-4-imidazolecarboxamide (R04559, EC 4.3.2.2). Catalysed by adenylosuccinate lyase: ACZ75_21280.
* 1-(5'-Phosphoribosyl)-5-amino-4-imidazolecarboxamide <=> 1-(5'-Phosphoribosyl)-5-formamido-4-imidazolecarboxamide. 10-Formyltetrahydrofolate + 1-(5'-Phosphoribosyl)-5-amino-4-imidazolecarboxamide <=> Tetrahydrofolate + 1-(5'-Phosphoribosyl)-5-formamido-4-imidazolecarboxamide (R04560, EC 2.1.2.3). Catalysed by phosphoribosylaminoimidazolecarboxamide formyltransferase / IMP cyclohydrolase: purH.
* 2-Octaprenyl-6-methoxy-1,4-benzoquinone <=> 2-Octaprenyl-3-methyl-6-methoxy-1,4-benzoquinone. 2-Octaprenyl-6-methoxy-1,4-benzoquinone + S-Adenosyl-L-methionine <=> 2-Octaprenyl-3-methyl-6-methoxy-1,4-benzoquinone + S-Adenosyl-L-homocysteine (R04990). Catalysed by demethylmenaquinone methyltransferase / 2-methoxy-6-polyprenyl-1,4-benzoquinol methylase: ACZ75_16190.
* 2-Octaprenyl-3-methyl-5-hydroxy-6-methoxy-1,4-benzoquinone <=> Ubiquinone-8. 2-Octaprenyl-3-methyl-5-hydroxy-6-methoxy-1,4-benzoquinone + S-Adenosyl-L-methionine <=> Ubiquinone-8 + S-Adenosyl-L-homocysteine (R05614, EC 2.1.1.64). Catalysed by 2-polyprenyl-6-hydroxyphenyl methylase / 3-demethylubiquinone-9 3-methyltransferase: ACZ75_12115.
* UDP-glucose <=> D-Glucose 1-phosphate. UTP + D-Glucose 1-phosphate <=> Diphosphate + UDP-glucose (R00289, EC 2.7.7.9). Catalysed by UTP--glucose-1-phosphate uridylyltransferase: ACZ75_03470; UTP---glucose-1-phosphate uridylyltransferase: ACZ75_11665.
* UDP-glucose <=> Amylose. UDP-glucose + Amylose <=> UDP + Amylose (R00292, EC 2.4.1.11). Catalysed by glycogen synthase: ACZ75_04870.
* D-Fructose <=> D-Fructose 6-phosphate. ATP + D-Fructose <=> ADP + D-Fructose 6-phosphate (R00760, EC 2.7.1.4). Catalysed by fructokinase: ACZ75_21290.
* Sucrose <=> D-Fructose. Sucrose + H2O <=> D-Fructose + D-Glucose (R00801, EC 3.2.1.20). Catalysed by alpha-glucosidase: ACZ75_18480, ACZ75_24335.
* (S)-3-Methyl-2-oxopentanoic acid + Enzyme N6-(lipoyl)lysine <=> [Dihydrolipoyllysine-residue (2-methylpropanoyl)transferase] S-(2-methylbutanoyl)dihydrolipoyllysine + CO2 (R04225, EC 1.2.4.4). Catalysed by 2-oxoisovalerate dehydrogenase E1 component subunit alpha: ACZ75_03975; 2-oxoisovalerate dehydrogenase E1 component subunit beta: ACZ75_03980.
* Prephytoene diphosphate <=> all-trans-Phytoene + Diphosphate (R07270, EC 2.5.1.32). Catalysed by 15-cis-phytoene synthase: ACZ75_06165.
* Enzyme N6-(dihydrolipoyl)lysine + NAD+ <=> Enzyme N6-(lipoyl)lysine + NADH + H+ (R07618, EC 1.8.1.4). Catalysed by dihydrolipoyl dehydrogenase: ACZ75_03990, ACZ75_19950, ACZ75_24525, ACZ75_26660.

[Other genes on the map]
* ACZ75_01665: phosphate acyltransferase [K03621; EC 2.3.1.274]
* ACZ75_05690: ornithine monooxygenase [K10531; EC 1.14.13.195, 1.14.13.196]
* ACZ75_02300: sterol-binding protein [K24843]

[Modules complete in this genome]
* Valine/isoleucine biosynthesis, pyruvate => valine / 2-oxobutanoate => isoleucine (M00019)
* Cysteine biosynthesis, serine => cysteine (M00021)
* Shikimate pathway, phosphoenolpyruvate + erythrose-4P => chorismate (M00022)
* Tryptophan biosynthesis, chorismate => tryptophan (M00023)
* Phenylalanine biosynthesis, chorismate => phenylpyruvate => phenylalanine (M00024)
* Riboflavin biosynthesis, plants and bacteria, GTP => riboflavin/FMN/FAD (M00125)
* Histidine biosynthesis, PRPP => histidine (M00026)
* Glyoxylate cycle (M00012)
* Ubiquinone biosynthesis, prokaryotes, chorismate (+ polyprenyl-PP) => ubiquinol (M00117)
* Threonine biosynthesis, aspartate => homoserine => threonine (M00018)
* Heme biosynthesis, plants and bacteria, glutamate => heme (M00121)
* Leucine biosynthesis, 2-oxoisovalerate => 2-oxoisocaproate (M00432)
* dTDP-L-Rha biosynthesis, Glc-1P => dTDP-L-Rha (M00793)
* Violacein biosynthesis, tryptophan => violacein (M00808)
* Ubiquinone biosynthesis, O2-independent, prokaryotes, chorismate (+ polyprenyl-PP) => ubiquinol (M00989)
